One subsystem of NT5008 (franciscozorrilla/melanie_screen_GEMs), a genome-scale metabolic model of an organism or community that the file does not name: 7 reactions and 3 genes.
The model file names no subsystems; reactions are grouped by the subsystem or pathway that their identifiers have in BiGG, VMH, KEGG or MetaCyc, so a group may be only a fragment of its pathway.

1. Murein D,D-carboxypeptidase (murein5p3p) (periplasm), EC 3.4.16.4
   H2O + Two linked disacharide pentapeptide and tripeptide murein units (uncrosslinked, middle of chain) -> D-Alanine + Two linked disacharide tetrapeptide and tripeptide murein units (uncrosslinked, middle of chain)  (periplasm)
   Genes: NZ_AAXG02000012_1_57

2. Murein polymerizing transglycosylase
   2 Undecaprenyl-diphospho-N-acetylmuramoyl-(N-acetylglucosamine)-L-ala-D-glu-meso-2,6-diaminopimeloyl-D-ala-D-ala [cytosol] -> 2 H+ [cytosol] + 2 Undecaprenyl diphosphate [cytosol] + Two linked disacharide pentapeptide murein units (uncrosslinked, middle of chain) [periplasm]
   Genes: NZ_AAXG02000047_1_160

3. Murein crosslinking transpeptidase 1A:(A2pm->D-ala) (periplasm)
   Two linked disacharide pentapeptide murein units (uncrosslinked, middle of chain) -> D-Alanine + Two disacharide linked murein units, pentapeptide crosslinked tetrapeptide (A2pm->D-ala) (middle of chain)  (periplasm)
   Genes: NZ_AAXG02000005_1_142

4. Murein D,D-carboxypeptidase (murein5px4p) (periplasm), EC 3.4.16.4
   H2O + Two disacharide linked murein units, pentapeptide crosslinked tetrapeptide (A2pm->D-ala) (middle of chain) -> D-Alanine + Two disacharide linked murein units, tetrapeptide corsslinked tetrapeptide (A2pm->D-ala) (middle of chain)  (periplasm)
   Genes: NZ_AAXG02000012_1_57

5. Murein crosslinking transpeptidase 1B:(A2pm->A2pm) (periplasm)
   Two linked disacharide pentapeptide murein units (uncrosslinked, middle of chain) -> D-Alanyl-D-alanine + Two disacharide linked murein units, pentapeptide corsslinked tripeptide (A2pm->A2pm) (middle of chain)  (periplasm)
   Genes: NZ_AAXG02000005_1_142

6. Murein D,D-carboxypeptidase (murein5p5p) (periplasm), EC 3.4.16.4
   H2O + Two linked disacharide pentapeptide murein units (uncrosslinked, middle of chain) -> D-Alanine + Two linked disacharide pentapeptide and tetrapeptide murein units (uncrosslinked, middle of chain)  (periplasm)
   Genes: NZ_AAXG02000012_1_57

7. Murein D,D-carboxypeptidase (murein5p4p) (periplasm), EC 3.4.16.4
   H2O + Two linked disacharide pentapeptide and tetrapeptide murein units (uncrosslinked, middle of chain) -> D-Alanine + Two linked disacharide tetrapeptide murein units (uncrosslinked, middle of chain)  (periplasm)
   Genes: NZ_AAXG02000012_1_57

Genes: NZ_AAXG02000005_1_142, NZ_AAXG02000012_1_57, NZ_AAXG02000047_1_160

Subsystem: Murein Biosynthesis